Cardiolipin Biosynthesis CL(i-12:0/18:2(9Z,11Z)/a-21:0/i-18:0) (SMP0049206, PW050114)

Organism: Homo sapiens
Category: Disease

Description:
Cardiolipin (CL) is an important component of the inner mitochondrial membrane where it constitutes about 20% of the total lipid composition. It is essential for the optimal function of numerous enzymes that are involved in mitochondrial energy metabolism. (Wikipedia) Cardiolipin biosynthesis occurs mainly in the mitochondria, but there also exists an alternative synthesis route for CDP-diacylglycerol that takes place in the endoplasmic reticulum. This second route may supplement this pathway. All membrane-localized enzymes are coloured dark green in the image. First, dihydroxyacetone phosphate (or glycerone phosphate) from glycolysis is used by the cytosolic enzyme glycerol-3-phosphate dehydrogenase [NAD(+)] to synthesize sn-glycerol 3-phosphate. Second, the mitochondrial outer membrane enzyme glycerol-3-phosphate acyltransferase esterifies an acyl-group to the sn-1 position of sn-glycerol 3-phosphate to form 1-acyl-sn-glycerol 3-phosphate (lysophosphatidic acid or LPA). Third, the enzyme 1-acyl-sn-glycerol-3-phosphate acyltransferase converts LPA into phosphatidic acid (PA or 1,2-diacyl-sn-glycerol 3-phosphate) by esterifying an acyl-group to the sn-2 position of the glycerol backbone. PA is then transferred to the inner mitochondrial membrane to continue cardiolipin synthesis. Fourth, magnesium-dependent phosphatidate cytidylyltransferase catalyzes the conversion of PA into CDP-diacylglycerol. Fifth, CDP-diacylglycerol--glycerol-3-phosphate 3-phosphatidyltransferase synthesizes phosphatidylglycerophosphate (PGP). Sixth, phosphatidylglycerophosphatase and protein-tyrosine phosphatase dephosphorylates PGP to form phosphatidylglycerol (PG). Last, cardiolipin synthase catalyzes the synthesis of cardiolipin by transferring a phosphatidyl group from a second CDP-diacylglycerol to PG. It requires a divalent metal cation cofactor. Newly synthesized cardiolipins undergo remodeling, a process carried out by the enzyme tafazzin. A mutated tafazzin gene disrupts this post-synthetic remodeling and causes Barth syndrome (BTHS), an X-linked human disease (PMID: 16973164). BTHS patients seem to lack acyl specificity and consequently, many potential cardiolipin species can exist (PMID: 16226238).

Proteins:
Phosphatidate cytidylyltransferase 2 (CDS2, O95674); Cardiolipin synthase (CRLS1, Q9UJA2); CDP-diacylglycerol--glycerol-3-phosphate 3-phosphatidyltransferase, mitochondrial (PGS1, Q32NB8); Glycerol-3-phosphate acyltransferase 1, mitochondrial (GPAM, Q9HCL2); Glycerol-3-phosphate dehydrogenase [NAD(+)], cytoplasmic (GPD1, P21695); Phosphatidylglycerophosphatase and protein-tyrosine phosphatase 1 (PTPMT1, Q8WUK0); 1-acyl-sn-glycerol-3-phosphate acyltransferase epsilon (AGPAT5, Q9NUQ2)

Metabolites:
(9Z,11Z)-Octadecadienoyl-CoA; CDP-DG(a-21:0/i-18:0); CDP-DG(i-12:0/18:2(9Z,11Z)); CL(i-12:0/18:2(9Z,11Z)/a-21:0/i-18:0); Coenzyme A; Cytidine monophosphate; Cytidine triphosphate; Dihydroxyacetone phosphate; Glycerol 3-phosphate; Hydrogen Ion; Isododecanoyl-CoA; LPA(i-12:0/0:0); NAD; NADH; PA(i-12:0/18:2(9Z,11Z)); PG(i-12:0/18:2(9Z,11Z)); PGP(i-12:0/18:2(9Z,11Z)); Phosphate; Pyrophosphate; Water

Reactions and transport:
1. NADH + Dihydroxyacetone phosphate + Hydrogen Ion => NAD + Glycerol 3-phosphate; catalysed by Glycerol-3-phosphate dehydrogenase [NAD(+)], cytoplasmic (GPD1)
2. Isododecanoyl-CoA + Glycerol 3-phosphate => Coenzyme A + LPA(i-12:0/0:0); catalysed by Glycerol-3-phosphate acyltransferase 1, mitochondrial (GPAM)
3. LPA(i-12:0/0:0) + (9Z,11Z)-Octadecadienoyl-CoA => Coenzyme A + PA(i-12:0/18:2(9Z,11Z)); catalysed by 1-acyl-sn-glycerol-3-phosphate acyltransferase epsilon (AGPAT5)
4. Cytidine triphosphate + PA(i-12:0/18:2(9Z,11Z)) => CDP-DG(i-12:0/18:2(9Z,11Z)) + Pyrophosphate; catalysed by Phosphatidate cytidylyltransferase 2 (CDS2); EC 2.7.7.41
5. CDP-DG(i-12:0/18:2(9Z,11Z)) + Glycerol 3-phosphate => Cytidine monophosphate + PGP(i-12:0/18:2(9Z,11Z)); catalysed by CDP-diacylglycerol--glycerol-3-phosphate 3-phosphatidyltransferase, mitochondrial (PGS1); EC 2.7.8.5
6. PGP(i-12:0/18:2(9Z,11Z)) + Water => PG(i-12:0/18:2(9Z,11Z)) + Phosphate; catalysed by Phosphatidylglycerophosphatase and protein-tyrosine phosphatase 1 (PTPMT1)
7. PG(i-12:0/18:2(9Z,11Z)) + CDP-DG(a-21:0/i-18:0) => Cytidine monophosphate + CL(i-12:0/18:2(9Z,11Z)/a-21:0/i-18:0); catalysed by Cardiolipin synthase (CRLS1)

Linked pathways:
Glycolysis via Dihydroxyacetone phosphate

References:
PMID 16678169, PMID 21173190, PMID 22409430, PMID 18238778, PMID 16460752, PMID 24549054, PMID 7772607, PMID 14702039, PMID 17974005